One subsystem of 847.8 (emmamglass/ProbioticsAndWomensHealth), a genome-scale metabolic model of Oxalobacter formigenes: 25 reactions and 23 genes.
The model file names no subsystems; reactions are grouped by the subsystem or pathway that their identifiers have in BiGG, VMH, KEGG or MetaCyc, so a group may be only a fragment of its pathway.
Identifiers like ofo:BRW83_1214 are KEGG genes, often of other species, which seem to stand in for this genome's matching genes.

1. HPROa, EC 1.5.1.2
   trans-4-Hydroxy-L-proline + NAD ⇌ 3-Hydroxy-L-1-pyrroline-5-carboxylate + NADH + 2 H+  (cytosol)
   Genes: ofo:BRW83_1214

2. L-hydroxyproline dehydrogenase (NADP), EC 1.5.1.2
   NADP + trans-4-Hydroxy-L-proline ⇌ NADPH + 2 H+ + 3-Hydroxy-L-1-pyrroline-5-carboxylate  (cytosol)
   Genes: ofo:BRW83_1214

3. ARGINASE-RXN, EC 3.5.3.1
   H2O + L-Arginine ⇌ Ornithine + Urea  (cytosol)
   Genes: ofo:BRW83_1790

4. L-Ornithine Ammonia-Lyase (Cyclizing; L-Proline-Forming), EC 4.3.1.12
   Ornithine → L-Proline + NH3  (cytosol)
   Genes: car:cauri_1343

5. 1-pyrroline-5-carboxylate reductase, EC 1.5.1.2
   NADP + L-Proline ⇌ 1-Pyrroline-5-carboxylate + NADPH + 2 H+  (cytosol)
   Genes: ofo:BRW83_1214

6. 1-pyrroline-5-carboxylate reductase, EC 1.5.1.2
   NAD + L-Proline ⇌ NADH + 2 H+ + 1-Pyrroline-5-carboxylate  (cytosol)
   Genes: ofo:BRW83_1214

7. Carbamoyl-phosphate:L-ornithine carbamoyltransferase, EC 2.1.3.3
   Ornithine + Carbamoylphosphate → Citrulline + Phosphate + H+  (cytosol)
   Genes: ofo:BRW83_0425

8. 2-N-acetyl-L-ornithine:L-glutamate N-acetyltransferase, EC 2.3.1.35
   N-Acetylornithine + L-Glutamate ⇌ Ornithine + N-Acetyl-L-glutamate  (cytosol)
   Genes: ofo:BRW83_0451

9. Ornithine Decarboxylase, EC 4.1.1.17
   Ornithine + H+ → CO2 + Putrescine  (cytosol)
   Genes: nsh:GXM_10276

10. ACETYLGLUTKIN-RXN, EC 2.7.2.8
   ATP + N-Acetyl-L-glutamate ⇌ ADP + n-acetylglutamyl-phosphate  (cytosol)
   Genes: ofo:BRW83_0266

11. N-Acetyl-G-Glutamyl-Phosphate Reductase, Irreversible, Mitochondrial, EC 1.2.1.38
   n-acetylglutamyl-phosphate + NADPH + H+ ⇌ 2-Acetamido-5-oxopentanoate + NADP + Phosphate  (cytosol)
   Genes: ofo:BRW83_2250

12. N4-Acetylaminobutanal:NAD+ oxidoreductase, EC 1.2.1.3
   N4-Acetylaminobutanal + H2O + NAD ⇌ 4-Acetamidobutanoate + NADH + 2 H+  (cytosol)
   Genes: ofo:BRW83_2234

13. 4-Aminobutyraldehyde:NAD+ oxidoreductase, EC 1.2.1.3
   4-Aminobutanal + H2O + NADP ⇌ NADPH + 2 H+ + GABA  (cytosol)
   Genes: ofo:BRW83_2234

14. 1-pyrroline dehydrogenase, EC 1.2.1.-, 1.2.1.19, 1.2.1.3
   H2O + NAD + 4-Aminobutanal ⇌ NADH + 2 H+ + GABA  (cytosol)
   Genes: ofo:BRW83_2234

15. Creatinine amidohydrolase, EC 3.5.2.10
   Creatinine + H2O ⇌ Creatine  (cytosol)
   Genes: simp:C6571_05115

16. ARGDC, EC 4.1.1.19
   L-Arginine + H+ ⇌ CO2 + Agmatine  (cytosol)
   Genes: ofo:BRW83_1866

17. Agmatinase, EC 3.5.3.11
   Agmatine + H2O → Urea + Putrescine  (cytosol)
   Genes: chy:CHY_0471

18. Urea-1-carboxylate amidohydrolase, EC 3.5.1.54
   Allophanate + H2O + 3 H+ → 2 CO2 + 2 NH3  (cytosol)
   Genes: ndp:E2C04_14660

19. 4-Guanidinobutanamide amidohydrolase, EC 3.5.1.4
   4-Guanidinobutanamide + H2O → 4-Guanidinobutanoate + NH3  (cytosol)
   Genes: lagg:B0E33_10030

20. Creatinine iminohydrolase, EC 3.5.4.1, 3.5.4.21
   H2O + H+ + Creatinine ⇌ N-Methylhydantoin + NH3  (cytosol)
   Genes: sfa:Sfla_2548

21. N-Methylimidazolidine-2,4-dione amidohydrolase (ATP-hydrolysing), EC 3.5.2.14
   N-Methylhydantoin + 2 H2O + ATP → N-Carbamoylsarcosine + ADP + Phosphate + 2 H+  (cytosol)
   Genes: dalk:DSCA_17800

22. N2-Succinyl-L-Ornithine:2-Oxoglutarate 5-Aminotransferase, EC 2.6.1.13, 2.6.1.81
   N2-Succinyl-L-ornithine + 2-Oxoglutarate ⇌ N-Succinyl-L-glutamate 5-semialdehyde + L-Glutamate  (cytosol)
   Genes: ofo:BRW83_0372

23. Amino-Acid N-Acetyltransferase, EC 2.3.1.1
   Acetyl-CoA + L-Glutamate → N-Acetyl-L-glutamate + CoA + H+  (cytosol)
   Genes: aho:Ahos_2263 or hco:LOKO_00535 or ofo:BRW83_0451 or ofo:BRW83_2186 or hmo:HM1_0111

24. ATP-L-glutamate 5-phosphotransferase, EC 2.7.2.11
   ATP + L-Glutamate ⇌ L-Glutamyl 5-phosphate + ADP  (cytosol)
   Genes: ofo:BRW83_0566

25. Glutamate-5-Semialdehyde Dehydrogenase, Glyoxysome, EC 1.2.1.41
   NADPH + H+ + L-Glutamyl 5-phosphate → L-Glutamate5-semialdehyde + NADP + Phosphate  (cytosol)
   Genes: ofo:BRW83_0107

Subsystem: Arginine and proline metabolism